# alpha-Linolenic acid metabolism - Klebsiella ornithinolytica B6
KEGG pathway ror00592
Organism: Klebsiella ornithinolytica B6 (Prokaryotes > Bacteria > Enterobacteria > Klebsiella)
The steps and any description are KEGG's general ones. This genome's genes are matched to them by orthology.
Class: Metabolism > Lipid metabolism

## Reactions
  3-Oxo-OPC8-CoA => OPC6-CoA. OPC6-CoA + Acetyl-CoA <=> CoA + 3-Oxo-OPC8-CoA (R07891, EC 2.3.1.16). Catalysed by acetyl-CoA acyltransferase: fadI (RORB6_00860), fadA (RORB6_17685).
  3-Oxo-OPC6-CoA => OPC4-CoA. OPC4-CoA + Acetyl-CoA <=> CoA + 3-Oxo-OPC6-CoA (R07895, EC 2.3.1.16). Catalysed by acetyl-CoA acyltransferase: fadI, fadA.
  3-Oxo-OPC4-CoA => (+)-7-Isojasmonic acid CoA. (+)-7-Isojasmonic acid CoA + Acetyl-CoA <=> CoA + 3-Oxo-OPC4-CoA (R07899, EC 2.3.1.16). Catalysed by acetyl-CoA acyltransferase: fadI, fadA.
  Phosphatidylcholine => (9Z,12Z,15Z)-Octadecatrienoic acid. Phosphatidylcholine + H2O <=> 1-Acyl-sn-glycero-3-phosphocholine + (9Z,12Z,15Z)-Octadecatrienoic acid (R07859, EC 3.1.1.4). Catalysed by phospholipase A1/A2: RORB6_17800.
  Phosphatidylcholine => (9Z,12Z,15Z)-Octadecatrienoic acid. Phosphatidylcholine + H2O <=> 2-Acyl-sn-glycero-3-phosphocholine + (9Z,12Z,15Z)-Octadecatrienoic acid (R07860, EC 3.1.1.32). Catalysed by phospholipase A1/A2: RORB6_17800.
